One subsystem of SRR22360832_bin.28 (ParkinsonLab/Chicken_microbiome), a genome-scale metabolic model of an organism or community that the file does not name: 6 reactions and 2 genes.

reaction | equation | compartment | EC | gene rule | PMID
D-glucuronate aldose-ketose-isomerase | Glucuronate ⇌ D-Fructuronate | cytosol | 5.3.1.12 | k141_60805_9835_11196 | -
D-glucuronate aldose-ketose-isomerase | beta-D-Glucuronic acid ⇌ D-Fructuronate | cytosol | 5.3.1.12 | k141_60805_9835_11196 | -
ATP:2-dehydro-3-deoxy-D-gluconate 6-phosphotransferase | ATP + 2-keto-3-deoxygluconate → H+ + ADP + 2-Keto-3-deoxy-6-phosphogluconate | cytosol | 2.7.1.178, 2.7.1.45 | k141_60805_8802_9821 | -
D-Galacturonate aldose-ketose-isomerase | D-Galacturonate ⇌ D-Tagaturonate | cytosol | 5.3.1.12 | k141_60805_9835_11196 | -
D-Galacturonate aldose-ketose-isomerase | galacturonate ⇌ D-Tagaturonate | cytosol | 5.3.1.12 | k141_60805_9835_11196 | -
ATP:2-dehydro-3-deoxy-D-gluconate 6-phosphotransferase | ATP + 2-keto-3-deoxygluconate → H+ + ADP + 2-Dehydro-3-deoxy-D-galactonate 6-phosphate | cytosol | 2.7.1.178, 2.7.1.45 | k141_60805_8802_9821 | -

Genes: k141_60805_9835_11196, k141_60805_8802_9821

Subsystem: D-galacturonate degradation I